EMBL GEMs Dialister succinatiphilus YIT 11850: Purine and Pyrimidine Biosynthesis
Organism: Dialister succinatiphilus YIT 11850
23 reactions and 21 genes.
The model file names no subsystems; reactions are grouped by the subsystem or pathway that their identifiers have in BiGG, VMH, KEGG or MetaCyc, so a group may be only a fragment of its pathway.

1. Adenylosuccinate synthase, EC 6.3.4.4
   L-Aspartate + GTP + IMP => N6-(1,2-Dicarboxyethyl)-AMP + GDP + 2 H+ + Phosphate  (cytosol)
   Genes: NW747_RS02295 [WP_008859771_1]

2. Adenylsuccinate lyase, EC 4.3.2.2
   N6-(1,2-Dicarboxyethyl)-AMP <=> AMP + Fumarate  (cytosol)
   Genes: purB [WP_008859512_1]

3. Adenylosuccinate lyase, EC 4.3.2.2
   (S)-2-[5-Amino-1-(5-phospho-D-ribosyl)imidazole-4-carboxamido]succinate <=> 5-Amino-1-(5-Phospho-D-ribosyl)imidazole-4-carboxamide + Fumarate  (cytosol)
   Genes: purB [WP_008859512_1]

4. Phosphoribosylaminoimidazolecarboxamide formyltransferase, EC 2.1.2.3
   10-Formyltetrahydrofolate + 5-Amino-1-(5-Phospho-D-ribosyl)imidazole-4-carboxamide <=> 5-Formamido-1-(5-phospho-D-ribosyl)imidazole-4-carboxamide + 5,6,7,8-Tetrahydrofolate  (cytosol)
   Genes: purH [WP_008860226_1]

5. IMP cyclohydrolase, EC 3.5.4.10
   H2O + IMP <=> 5-Formamido-1-(5-phospho-D-ribosyl)imidazole-4-carboxamide  (cytosol)
   Genes: purH [WP_008860226_1]

6. Phosphoribosylglycinamide formyltransferase, EC 2.1.2.2
   10-Formyltetrahydrofolate + N1-(5-Phospho-D-ribosyl)glycinamide <=> N2-Formyl-N1-(5-phospho-D-ribosyl)glycinamide + H+ + 5,6,7,8-Tetrahydrofolate  (cytosol)
   Genes: WP_008860225.1

7. Phosphoribosylformylglycinamidine synthase, EC 6.3.5.3
   ATP + N2-Formyl-N1-(5-phospho-D-ribosyl)glycinamide + L-Glutamine + H2O => ADP + 2-(Formamido)-N1-(5-phospho-D-ribosyl)acetamidine + L-Glutamate + H+ + Phosphate  (cytosol)
   Genes: WP_083827278.1

8. Phosphoribosylaminoimidazole synthase, EC 6.3.3.1
   ATP + 2-(Formamido)-N1-(5-phospho-D-ribosyl)acetamidine => ADP + 5-amino-1-(5-phospho-D-ribosyl)imidazole + 2 H+ + Phosphate  (cytosol)
   Genes: WP_008860224.1

9. Phosphoribosylaminoimidazole carboxylase, EC 6.3.4.18
   5-amino-1-(5-phospho-D-ribosyl)imidazole + ATP + Bicarbonate => 5-phosphoribosyl-5-carboxyaminoimidazole + ADP + H+ + Phosphate  (cytosol)
   Genes: larB [WP_008860493_1]

10. Phosphoribosylaminoimidazole carboxylase (mutase rxn), EC 5.4.99.18
   5-amino-1-(5-phospho-D-ribosyl)imidazole-4-carboxylate <=> 5-phosphoribosyl-5-carboxyaminoimidazole  (cytosol)
   Genes: larB [WP_008860493_1]

11. Aspartate carbamoyltransferase, EC 2.1.3.2
   L-Aspartate + Carbamoyl phosphate => N-Carbamoyl-L-aspartate + H+ + Phosphate  (cytosol)
   Genes: NW747_RS10165 [WP_008858666_1]

12. Dihydroorotase, EC 3.5.2.3
   (S)-Dihydroorotate + H2O <=> N-Carbamoyl-L-aspartate + H+  (cytosol)
   Genes: WP_040379429.1

13. CTP synthase (glutamine), EC 6.3.4.2
   ATP + L-Glutamine + H2O + UTP => ADP + CTP + L-Glutamate + 2 H+ + Phosphate  (cytosol)
   Genes: WP_008859576.1

14. Dihydroorotic acid (menaquinone-8)
   (S)-Dihydroorotate + Menaquinone 8 => Menaquinol 8 + Orotate  (cytosol)
   Genes: WP_008858670.1 and WP_008858671.1

15. Orotate phosphoribosyltransferase, EC 2.4.2.10
   Orotidine 5'-phosphate + Diphosphate <=> Orotate + 5-Phospho-alpha-D-ribose 1-diphosphate  (cytosol)
   Genes: pyrE [WP_008858820_1]

16. Glutamine phosphoribosyldiphosphate amidotransferase, EC 2.4.2.14
   L-Glutamine + H2O + 5-Phospho-alpha-D-ribose 1-diphosphate => L-Glutamate + Diphosphate + 5-Phospho-beta-D-ribosylamine  (cytosol)
   Genes: WP_008860223.1

17. Phosphoribosylglycinamide synthase, EC 6.3.4.13
   ATP + Glycine + 5-Phospho-beta-D-ribosylamine <=> ADP + N1-(5-Phospho-D-ribosyl)glycinamide + H+ + Phosphate  (cytosol)
   Genes: WP_008860227.1

18. IMP dehydrogenase, EC 1.1.1.205
   H2O + IMP + NAD+ => H+ + NADH + Xanthosine 5'-phosphate  (cytosol)
   Genes: WP_008858615.1

19. GMP synthase, EC 6.3.5.2
   ATP + Ammonium + Xanthosine 5'-phosphate => AMP + GMP + 2 H+ + Diphosphate  (cytosol)
   Genes: WP_008860179.1 or WP_008860196.1

20. Guanylate kinase  GMPdATP, EC 2.7.4.8
   DATP + GMP <=> DADP + GDP  (cytosol)
   Genes: WP_008859024.1

21. GMP synthase, EC 6.3.5.2
   ATP + L-Glutamine + H2O + Xanthosine 5'-phosphate => AMP + L-Glutamate + GMP + 2 H+ + Diphosphate  (cytosol)
   Genes: WP_008860179.1 or WP_008860196.1

22. Orotidine-5'-phosphate decarboxylase, EC 4.1.1.23
   H+ + Orotidine 5'-phosphate => CO2 + UMP  (cytosol)
   Genes: pyrF [WP_008858819_1]

23. Phosphoribosylaminoimidazolesuccinocarboxamide synthase, EC 6.3.2.6
   5-amino-1-(5-phospho-D-ribosyl)imidazole-4-carboxylate + L-Aspartate + ATP => (S)-2-[5-Amino-1-(5-phospho-D-ribosyl)imidazole-4-carboxamido]succinate + ADP + H+ + Phosphate  (cytosol)
   Genes: WP_008860222.1

Genes: purB, NW747_RS02295, purH, larB, NW747_RS10165, WP_008859576.1, WP_008858670.1, WP_008858671.1, WP_040379429.1, WP_008860225.1, WP_008859024.1, WP_008860223.1, WP_008860179.1, WP_008860196.1, WP_008858615.1, pyrF, pyrE, WP_008860227.1, WP_008860224.1, WP_008860222.1, WP_083827278.1